A KEGG organism pathway
Organism: Yersinia enterocolitica (type O:5) YE53/03 (Prokaryotes > Bacteria > Enterobacteria > Yersinia)
Genes are placed on KEGG's reference pathway by orthology. The organism may not use every step.

Reaction sequence 1
Step 1: L-Aspartate => Iminoaspartate. L-Aspartate + Oxygen <=> Iminoaspartate + Hydrogen peroxide (R00481, EC 1.4.3.16). Catalysed by L-aspartate oxidase: nadB (YE5303_07661).
Step 2: Iminoaspartate => Quinolinate. Quinolinate + 2 H2O + Orthophosphate <=> Iminoaspartate + Glycerone phosphate (R04292, EC 2.5.1.72). Catalysed by quinolinate synthase: nadA (YE5303_33551).
Step 3: Quinolinate => Nicotinate D-ribonucleotide. Nicotinate D-ribonucleotide + Diphosphate + CO2 <=> Quinolinate + 5-Phospho-alpha-D-ribose 1-diphosphate (R03348, EC 2.4.2.19). Catalysed by nicotinate-nucleotide pyrophosphorylase (carboxylating): nadC (YE5303_26501).
Step 4: Nicotinate D-ribonucleotide <=> Deamino-NAD+. ATP + Nicotinate D-ribonucleotide <=> Diphosphate + Deamino-NAD+ (R03005, EC 2.7.7.1, 2.7.7.18). Catalysed by nicotinate-nucleotide adenylyltransferase: nadD (YE5303_34381); HTH-type transcriptional regulator, transcriptional repressor of NAD biosynthesis genes: b4390 (YE5303_27521).
Step 5: Deamino-NAD+ => NAD+. ATP + Deamino-NAD+ + L-Glutamine + H2O <=> AMP + Diphosphate + NAD+ + L-Glutamate (R00257, EC 6.3.5.1). Catalysed by NAD+ synthase (glutamine-hydrolysing): adgA (YE5303_07921).

Further reactions
  Succinate semialdehyde => Succinate. Succinate semialdehyde + NAD+ + H2O <=> Succinate + NADH + H+ (R00713, EC 1.2.1.16). Catalysed by succinate-semialdehyde dehydrogenase / glutarate-semialdehyde dehydrogenase: gabD (YE5303_01351).
  Succinate semialdehyde => Succinate. Succinate semialdehyde + NADP+ + H2O <=> Succinate + NADPH + H+ (R00714, EC 1.2.1.16, 1.2.1.79). Catalysed by succinate-semialdehyde dehydrogenase / glutarate-semialdehyde dehydrogenase: gabD.
  Nicotinate D-ribonucleotide <=> Nicotinate. Nicotinate D-ribonucleotide + Diphosphate + ADP + Orthophosphate <=> Nicotinate + 5-Phospho-alpha-D-ribose 1-diphosphate + ATP + H2O + H+ (R01724, EC 6.3.4.21). Catalysed by nicotinate phosphoribosyltransferase: pncB (YE5303_14021).
  Nicotinate D-ribonucleotide => Nicotinate D-ribonucleoside. Nicotinate D-ribonucleotide + H2O <=> Nicotinate D-ribonucleoside + Orthophosphate (R03346, EC 3.1.3.5). Catalysed by 5'-nucleotidase: nagD (YE5303_34191); 5'/3'-nucleotidase: surE (YE5303_25671); 5'-nucleotidase / UDP-sugar diphosphatase: ushA (YE5303_35381).
  Nicotinate D-ribonucleoside <=> Nicotinate. Nicotinate D-ribonucleoside + Orthophosphate <=> Nicotinate + alpha-D-Ribose 1-phosphate + H+ (R02295, EC 2.4.2.1). Catalysed by purine-nucleoside phosphorylase: xapA (YE5303_31351); purine-nucleoside phosphorylase: b4384 (YE5303_27561).
  Deamino-NAD+ => Nicotinate D-ribonucleotide. Deamino-NAD+ + H2O <=> AMP + Nicotinate D-ribonucleotide (R03004, EC 3.6.1.22, 3.6.1.9). Catalysed by NAD+ diphosphatase: YE5303_43451; nucleoside triphosphate diphosphatase: YE5303_25951.
  NAD+ => Nicotinamide. NAD+ + H2O <=> Nicotinamide + ADP-ribose (R00102, EC 3.2.2.5). Catalysed by NAD(P)(+) glycohydrolase toxin Tse6: YE5303_15111.
  Nicotinamide => Nicotinate. Nicotinamide + H2O <=> Nicotinate + Ammonia (R01268, EC 3.5.1.19). Catalysed by nicotinamidase/pyrazinamidase: nam (YE5303_17501).
  NAD+ => Nicotinamide D-ribonucleotide. NAD+ + H2O <=> AMP + Nicotinamide D-ribonucleotide (R00103, EC 3.6.1.22, 3.6.1.9). Catalysed by NAD+ diphosphatase: YE5303_43451; nucleoside triphosphate diphosphatase: YE5303_25951.
  Nicotinamide D-ribonucleotide <=> NAD+. ATP + Nicotinamide D-ribonucleotide <=> Diphosphate + NAD+ (R00137, EC 2.7.7.1, 2.7.7.18). Catalysed by nicotinate-nucleotide adenylyltransferase: nadD; HTH-type transcriptional regulator, transcriptional repressor of NAD biosynthesis genes: b4390.
  NAD+ => NADP+. ATP + NAD+ <=> ADP + NADP+ (R00104, EC 2.7.1.23). Catalysed by NAD+ kinase: YE5303_07571.
  NAD+ <=> NADP+. NADPH + NAD+ <=> NADP+ + NADH (R00112, EC 1.6.1.1). Catalysed by NAD(P) transhydrogenase: sth (YE5303_42171).
  NAD+ => Nicotinamide. NAD+ + Histone N6-acetyl-L-lysine + H2O <=> Nicotinamide + Histone-L-lysine + O-Acetyl-ADP-ribose + H+ (R10633, EC 2.3.1.286). Catalysed by NAD-dependent protein deacetylase/lipoamidase: cobB (YE5303_14981).
  NAD+ => Nicotinamide. NAD+ + Protein N6-acetyl-L-lysine + H2O <=> Nicotinamide + Protein lysine + O-Acetyl-ADP-ribose + H+ (R10634, EC 2.3.1.286). Catalysed by NAD-dependent protein deacetylase/lipoamidase: cobB.
  NAD+ <=> NADP+. NADPH + NAD+ + H+ <=> NADP+ + NADH + H+ (R13176, EC 7.1.1.1). Catalysed by proton-translocating NAD(P)+ transhydrogenase subunit alpha: pntA (YE5303_19241); proton-translocating NAD(P)+ transhydrogenase subunit beta: pntB (YE5303_19231).
  Nicotinamide D-ribonucleotide => Nicotinate D-ribonucleotide. Nicotinamide D-ribonucleotide + H2O <=> Nicotinate D-ribonucleotide + Ammonia (R02322, EC 3.5.1.42). Catalysed by nicotinamide-nucleotide amidase: YE5303_24791.
  Nicotinamide D-ribonucleotide => Nicotinamide-beta-riboside. Nicotinamide D-ribonucleotide + H2O <=> Nicotinamide-beta-riboside + Orthophosphate (R02323, EC 3.1.3.5). Catalysed by 5'-nucleotidase: nagD; 5'/3'-nucleotidase: surE; 5'-nucleotidase / UDP-sugar diphosphatase: ushA.
  Nicotinamide-beta-riboside <=> Nicotinamide. Nicotinamide-beta-riboside + Orthophosphate <=> Nicotinamide + alpha-D-Ribose 1-phosphate (R02294, EC 2.4.2.1). Catalysed by purine-nucleoside phosphorylase: xapA; purine-nucleoside phosphorylase: b4384.
  Nicotinamide-beta-riboside => Nicotinamide D-ribonucleotide. ATP + Nicotinamide-beta-riboside <=> ADP + Nicotinamide D-ribonucleotide (R02324, EC 2.7.1.22). Catalysed by HTH-type transcriptional regulator, transcriptional repressor of NAD biosynthesis genes: b4390.

The pathway described above: Nicotinate and nicotinamide metabolism - Yersinia enterocolitica (type O:5) YE53/03
KEGG pathway yee00760
Class: Metabolism > Metabolism of cofactors and vitamins

Modules complete in this genome
  NAD biosynthesis, aspartate => quinolinate => NAD (M00115)
